# Protein processing in endoplasmic reticulum - Nitratidesulfovibrio vulgaris DP4
KEGG pathway dvl04141
Organism: Nitratidesulfovibrio vulgaris DP4 (Prokaryotes > Bacteria > Thermodesulfobacteriota > Nitratidesulfovibrio)
Genes are placed on KEGG's reference pathway by orthology. The organism may not use every step.
Class: Genetic Information Processing > Folding, sorting and degradation

Genes
- Dvul_1810: membrane protein, putative [K07151; EC 2.4.99.18]
- Dvul_0607: heat shock protein Hsp90 [K04079]
- Dvul_0792: heat shock protein Hsp20 [K13993]
- Dvul_0793: heat shock protein Hsp20 [K13993]
- Dvul_1608: heat shock protein Hsp20 [K13993]
- Dvul_2302: heat shock protein Hsp20 [K13993]
- Dvul_2303: heat shock protein Hsp20 [K13993]
